A KEGG organism pathway
Organism: Pandoraea pnomenusa 3kgm (Prokaryotes > Bacteria > Betaproteobacteria > Pandoraea)
The steps and any description are KEGG's general ones. This genome's genes are matched to them by orthology.

Reaction sequence 1:
(1) Pyruvate => (S)-2-Acetolactate. (S)-2-Acetolactate + CO2 <=> 2 Pyruvate (R00226, EC 2.2.1.6). Catalysed by acetolactate synthase I/II/III large subunit: U875_08985, U875_10640, U875_18040; acetolactate synthase I/III small subunit: U875_08990.
(2) (S)-2-Acetolactate <=> 3-Hydroxy-3-methyl-2-oxobutanoic acid (R05071, EC 1.1.1.86). Catalysed by ketol-acid reductoisomerase: U875_08995.
(3) 3-Hydroxy-3-methyl-2-oxobutanoic acid <=> (R)-2,3-Dihydroxy-3-methylbutanoate. (R)-2,3-Dihydroxy-3-methylbutanoate + NADP+ <=> 3-Hydroxy-3-methyl-2-oxobutanoic acid + NADPH + H+ (R04440, EC 1.1.1.86). Catalysed by ketol-acid reductoisomerase: U875_08995.
  Alternative to steps 2-3: (S)-2-Acetolactate => (R)-2,3-Dihydroxy-3-methylbutanoate. (R)-2,3-Dihydroxy-3-methylbutanoate + NADP+ <=> (S)-2-Acetolactate + NADPH + H+ (R04439, EC 1.1.1.86). Catalysed by ketol-acid reductoisomerase: U875_08995.
(4) (R)-2,3-Dihydroxy-3-methylbutanoate => 3-Methyl-2-oxobutanoic acid. (R)-2,3-Dihydroxy-3-methylbutanoate <=> 3-Methyl-2-oxobutanoic acid + H2O (R04441, EC 4.2.1.9). Catalysed by dihydroxy-acid dehydratase: U875_08285, U875_17840, U875_17845.
(5) 3-Methyl-2-oxobutanoic acid => L-Valine. L-Valine + 2-Oxoglutarate <=> 3-Methyl-2-oxobutanoic acid + L-Glutamate (R01214, EC 2.6.1.42). Catalysed by branched-chain amino acid aminotransferase: U875_20545.
(6) New starting compound: 2-Oxobutanoate => (S)-2-Aceto-2-hydroxybutanoate. Pyruvate + 2-Oxobutanoate <=> (S)-2-Aceto-2-hydroxybutanoate + CO2 (R08648, EC 2.2.1.6). Catalysed by acetolactate synthase I/II/III large subunit: U875_08985, U875_10640, U875_18040; acetolactate synthase I/III small subunit: U875_08990.
(7) (S)-2-Aceto-2-hydroxybutanoate <=> (R)-3-Hydroxy-3-methyl-2-oxopentanoate (R05069, EC 1.1.1.86). Catalysed by ketol-acid reductoisomerase: U875_08995.
(8) (R)-3-Hydroxy-3-methyl-2-oxopentanoate <=> (R)-2,3-Dihydroxy-3-methylpentanoate. (R)-2,3-Dihydroxy-3-methylpentanoate + NADP+ <=> (R)-3-Hydroxy-3-methyl-2-oxopentanoate + NADPH + H+ (R05068, EC 1.1.1.86). Catalysed by ketol-acid reductoisomerase: U875_08995.
(9) (R)-2,3-Dihydroxy-3-methylpentanoate => (S)-3-Methyl-2-oxopentanoic acid. (R)-2,3-Dihydroxy-3-methylpentanoate <=> (S)-3-Methyl-2-oxopentanoic acid + H2O (R05070, EC 4.2.1.9). Catalysed by dihydroxy-acid dehydratase: U875_08285, U875_17840, U875_17845.
(10) (S)-3-Methyl-2-oxopentanoic acid => L-Isoleucine. L-Isoleucine + 2-Oxoglutarate <=> (S)-3-Methyl-2-oxopentanoic acid + L-Glutamate (R02199, EC 2.6.1.42). Catalysed by branched-chain amino acid aminotransferase: U875_20545.

Reaction sequence 2:
(1) 3-Methyl-2-oxobutanoic acid + Acetyl-CoA => alpha-Isopropylmalate. alpha-Isopropylmalate + CoA <=> Acetyl-CoA + 3-Methyl-2-oxobutanoic acid + H2O (R01213, EC 2.3.3.13). Catalysed by 2-isopropylmalate synthase: U875_09015, U875_20230.
(2) alpha-Isopropylmalate <=> (2R,3S)-3-Isopropylmalate. alpha-Isopropylmalate <=> 2-Isopropylmaleate + H2O (R03968, EC 4.2.1.33). Catalysed by 3-isopropylmalate/(R)-2-methylmalate dehydratase large subunit: U875_07015, U875_07850, U875_14885; 3-isopropylmalate/(R)-2-methylmalate dehydratase small subunit: U875_07855, U875_14875. Then: (2R,3S)-3-Isopropylmalate <=> 2-Isopropylmaleate + H2O (R04001, EC 4.2.1.33). Catalysed by 3-isopropylmalate/(R)-2-methylmalate dehydratase large subunit: U875_07015, U875_07850, U875_14885; 3-isopropylmalate/(R)-2-methylmalate dehydratase small subunit: U875_07855, U875_14875.
(3) (2R,3S)-3-Isopropylmalate => 4-Methyl-2-oxopentanoate. (2R,3S)-3-Isopropylmalate + NAD+ <=> (2S)-2-Isopropyl-3-oxosuccinate + NADH + H+ (R04426, EC 1.1.1.85). Catalysed by 3-isopropylmalate dehydrogenase: U875_14870. Then: 4-Methyl-2-oxopentanoate + CO2 <=> (2S)-2-Isopropyl-3-oxosuccinate (R01652). Non-enzymatic.

Reaction sequence 3 (genes listed for only part of it):
(1) Pyruvate => (R)-2-Methylmalate. Reaction R07399. No gene is listed for this step.
(2) (R)-2-Methylmalate => 2-Methylmaleate. (R)-2-Methylmalate <=> 2-Methylmaleate + H2O (R03896, EC 4.2.1.35). Catalysed by 3-isopropylmalate/(R)-2-methylmalate dehydratase large subunit: U875_07015, U875_07850, U875_14885; 3-isopropylmalate/(R)-2-methylmalate dehydratase small subunit: U875_07855, U875_14875.
(3) 2-Methylmaleate => D-erythro-3-Methylmalate. 2-Methylmaleate + H2O <=> D-erythro-3-Methylmalate (R03898, EC 4.2.1.35). Catalysed by 3-isopropylmalate/(R)-2-methylmalate dehydratase large subunit: U875_07015, U875_07850, U875_14885; 3-isopropylmalate/(R)-2-methylmalate dehydratase small subunit: U875_07855, U875_14875.
(4) D-erythro-3-Methylmalate => 2-Oxobutanoate. 2-Oxobutanoate + CO2 + NADH + H+ <=> D-erythro-3-Methylmalate + NAD+ (R00994, EC 1.1.1.85). Catalysed by 3-isopropylmalate dehydrogenase: U875_14870.

Further reactions:
  L-Threonine => 2-Oxobutanoate. L-Threonine <=> 2-Oxobutanoate + Ammonia (R00996, EC 4.3.1.19). Catalysed by threonine dehydratase: U875_10105, U875_19775.
  3-Methyl-2-oxobutanoic acid <=> L-Valine. L-Valine + Pyruvate <=> 3-Methyl-2-oxobutanoic acid + L-Alanine (R01215, EC 2.6.1.66). Catalysed by alanine-synthesizing transaminase: U875_13280.
  L-Leucine <=> 4-Methyl-2-oxopentanoate. L-Leucine + 2-Oxoglutarate <=> 4-Methyl-2-oxopentanoate + L-Glutamate (R01090, EC 2.6.1.42). Catalysed by branched-chain amino acid aminotransferase: U875_20545.

Name of this pathway: Valine, leucine and isoleucine biosynthesis - Pandoraea pnomenusa 3kgm
KEGG pathway ppk00290
Class: Metabolism > Amino acid metabolism

Modules complete in this genome:
  Valine/isoleucine biosynthesis, pyruvate => valine / 2-oxobutanoate => isoleucine (M00019)
  Isoleucine biosynthesis, threonine => 2-oxobutanoate => isoleucine (M00570)
  Leucine biosynthesis, 2-oxoisovalerate => 2-oxoisocaproate (M00432)
